Steroid metabolism in Homo sapiens
Subsystem of blankName (QuantitativeBiology/ai-hackathon-humangem), a genome-scale metabolic model of Homo sapiens. It holds 92 reactions and 88 genes.

1. Cholesterol-sulfate sulfohydrolase (MAR01920), EC 3.1.6.2
   cholesterol-sulfate + H2O => cholesterol + H+ + sulfate  (cytosol)
   Genes: STS
   Evidence: PMID 1606923, 10049998

2. MAR01924
   cholesterol + STAR => cholesterol-STAR  (cytosol)
   Genes: STARD7 or STARD8 or STARD13 or STAR or STARD9 or STARD4 or STARD5 or STARD6 or STARD10
   Evidence: PMID 15897605

3. Cholesterol:oxygen oxidoreductase (side-chain-cleaving) (MAR01932), EC 1.14.15.6
   cholesterol + 2 H+ + O2 + 2 reduced adrenal ferredoxin => 20-hydroxycholesterol + H2O + 2 oxidized adrenal ferredoxin  (cytosol)
   Genes: CYP11A1

4. 20alpha-hydroxycholesterol,NADPH-hemoprotein reductase:oxygen oxidoreductase (17alpha-hydroxylating) (MAR01933), EC 1.14.99.9
   20-hydroxycholesterol + H+ + NADPH + O2 => 17alpha,20alpha-dihydroxycholesterol + H2O + NADP+  (cytosol)
   Genes: CYP17A1

5. 17alpha,20alpha-Dihydroxycholesterol:oxygen oxidoreductase (side-chain-cleaving) (MAR01934), EC 1.14.15.6
   17alpha,20alpha-dihydroxycholesterol + 4 H+ + 2 O2 + 4 reduced adrenal ferredoxin => 17alpha-hydroxypregnenolone + 3 H2O + isocaproic-aldehyde + 4 oxidized adrenal ferredoxin  (cytosol)
   Genes: CYP11A1

6. 17alpha-hydroxypregnenolone,NADPH-hemoprotein reductase:oxygen oxidoreductase (21-hydroxylating) (MAR01948), EC 1.14.99.10
   17alpha-hydroxypregnenolone + H+ + NADPH + O2 => 17alpha,21-dihydroxypregnenolone + H2O + NADP+  (cytosol)
   Genes: CYP21A2

7. 11-Deoxycortisol delta5-delat4-isomerase (MAR01949), EC 1.1.1.145, 5.3.3.1
   17alpha,21-dihydroxypregnenolone + NAD+ => 11-deoxycortisol + H+ + NADH  (cytosol)
   Genes: HSD3B1 or HSD3B2

8. 17alpha,21-dihydroxypregnenolone:oxygen oxidoreductase (11-hydroxylating) (MAR01950), EC 1.14.15.4
   17alpha,21-dihydroxypregnenolone + 2 H+ + O2 + 2 reduced ferredoxin => 11beta,17alpha,21-trihydroxypregnenolone + H2O + 2 oxidized ferredoxin  (cytosol)
   Genes: CYP11B1 or CYP11B2

9. Cortisol delta5-delat4-isomerase (MAR01951), EC 1.1.1.145, 5.3.3.1
   11beta,17alpha,21-trihydroxypregnenolone + NAD+ => cortisol + H+ + NADH  (cytosol)
   Genes: HSD3B1 or HSD3B2

10. 21-deoxycortisol,NADPH-hemoprotein reductase:oxygen oxidoreductase (21-hydroxylating) (MAR01990), EC 1.14.99.10
   cortisol + H2O + NADP+ => 21-deoxycortisol + H+ + NADPH + O2  (cytosol)
   Genes: CYP21A2

11. 11beta-hydroxyprogesterone,NADPH-hemoprotein reductase:oxygen oxidoreductase (17alpha-hydroxylating) (MAR01991), EC 1.14.99.9
   21-deoxycortisol + H2O + NADP+ => 11beta-hydroxyprogesterone + H+ + NADPH + O2  (cytosol)
   Genes: CYP17A1

12. 11beta-hydroxyprogesterone,NADPH-hemoprotein reductase:oxygen oxidoreductase (21-hydroxylating) (MAR01992), EC 1.14.99.10
   11beta-hydroxyprogesterone + H+ + NADPH + O2 => corticosterone + H2O + NADP+  (cytosol)
   Genes: CYP21A2

13. 17alpha-Hydroxypregnenolone:NAD+ 3-oxidoreductase (MAR07973), EC 5.3.3.1
   17alpha-hydroxypregnenolone + NAD+ => 17alpha-hydroxyprogesterone + H+ + NADH  (cytosol)
   Genes: HSD3B1 or HSD3B2

14. steroid,reduced-adrenal-ferredoxin:oxygen oxidoreductase (11-hydroxylating) (MAR01989), EC 1.14.15.4
   17alpha-hydroxyprogesterone + H+ + NADPH + O2 => 21-deoxycortisol + H2O + NADP+  (cytosol)
   Genes: CYP11B1 or CYP11B2

15. MAR01931, EC 1.1.1.21
   H+ + isocaproic-aldehyde + NADPH => 4-methylpentan-1-ol + NADP+  (cytosol)
   Genes: AKR1B1 or AKR1B10
   Evidence: PMID 8645003

16. 20alpha-Hydroxycholesterol:oxygen oxidoreductase (side-chain-cleaving) (MAR01935), EC 1.14.15.6
   20-hydroxycholesterol + 2 H+ + O2 + 2 reduced adrenal ferredoxin => 20alpha,22beta dihydroxycholesterol + H2O + 2 oxidized adrenal ferredoxin  (cytosol)
   Genes: CYP11A1

17. MAR01926
   cholesterol-STAR => cholesterol + STAR  (mitochondria)
   Evidence: PMID 16973755

18. MAR01927, EC 1.14.13.-
   cholesterol + H+ + NADPH + O2 => 22beta-hydroxycholesterol + H2O + NADP+  (mitochondria)
   Genes: COQ6 or CYP2E1 or CYP4V2
   Evidence: PMID 9578606, 3024157

19. 22beta-Hydroxycholesterol:oxygen oxidoreductase (side-chain-cleaving) (MAR01928), EC 1.14.15.16
   22beta-hydroxycholesterol + H+ + NADPH + O2 => 20alpha,22beta dihydroxycholesterol + H2O + NADP+  (mitochondria)
   Genes: CYP11A1
   Evidence: PMID 3024157, 9578606

20. 20alpha,22beta-Dihydroxycholesterol,ferredoxin:oxygen oxidoreductase (side-chain-cleaving) (MAR01929), EC 1.14.15.16
   20alpha,22beta dihydroxycholesterol + H+ + NADPH + O2 => 2 H2O + isocaproic-aldehyde + NADP+ + pregnenolone  (mitochondria)
   Genes: CYP11A1
   Evidence: PMID 9578606, 3024157

21. MAR07935, EC 1.14.15.6
   cholesterol + H+ + NADPH + 2 O2 => 2 H2O + isocaproic-aldehyde + NADP+ + pregnenolone  (mitochondria)
   Genes: CYP11A1

22. Formation of 21-hydroxypregnenolone (MAR01940), EC 1.14.99.10
   H+ + NADPH + O2 + pregnenolone => 21-hydroxypregnenolone + H2O + NADP+  (cytosol)
   Genes: CYP21A2

23. Formation of 11-deoxycorticosterone (MAR01941), EC 1.1.1.145, 5.3.3.1
   21-hydroxypregnenolone + NAD+ => 11-deoxycorticosterone + H+ + NADH  (cytosol)
   Genes: HSD3B1 or HSD3B2

24. 11-deoxycorticosterone,reduced ferredoxin:oxygen oxidoreductase (11-hydroxylating) (MAR01942), EC 1.14.15.4
   11-deoxycorticosterone + 2 H+ + O2 + 2 reduced ferredoxin => corticosterone + H2O + 2 oxidized ferredoxin  (cytosol)
   Genes: CYP11B1 or CYP11B2

25. pregnenolone,NADPH:oxygen oxidoreductase (7alpha-hydroxylating) (MAR01943), EC 1.14.13.100
   H+ + NADPH + O2 + pregnenolone => 7alpha-hydroxypregnenolone + H2O + NADP+  (cytosol)
   Genes: CYP7B1

26. MAR02009, EC 1.14.15.4
   11-deoxycorticosterone + H+ + NADPH + O2 => corticosterone + H2O + NADP+  (mitochondria)
   Genes: CYP11B1 or CYP11B2
   Evidence: PMID 2592361, 1741400

27. MAR02010, EC 1.14.15.5
   corticosterone + H+ + NADPH + O2 => 18-hydroxycorticosterone + H2O + NADP+  (mitochondria)
   Genes: CYP11B2
   Evidence: PMID 2592361, 2256920

28. MAR02011, EC 1.14.15.5
   18-hydroxycorticosterone + H+ + NADPH + O2 => aldosterone + 2 H2O + NADP+  (mitochondria)
   Genes: CYP11B2
   Evidence: PMID 2592361, 2256920

29. UDPglucuronate beta-D-glucuronosyltransferase(acceptor-unspecific) (MAR04766), EC 2.4.1.17
   bilirubin + 2 UDP-glucuronate => bilirubin-bisglucuronoside + 2 UDP  (endoplasmic reticulum)
   Genes: UGT2B10 or UGT2A3 or UGT2B28 or UGT3A1 or UGT2B4 or UGT1A6 or UGT3A2 or UGT2B7 or UGT2A1 or UGT2B15 or UGT2B17 or UGT2B11 or UGT1A5 or UGT1A9 or UGT1A1 or UGT1A8 or UGT1A10 or UGT1A3 or UGT1A7 or UGT1A4
   Evidence: PMID 10575553, 12920162, 16399341

30. MAR06793, EC 1.11.1.8
   iodine + tyrosine => 3-iodo-L-tyrosine + H+ + hydroiodic acid  (cytosol)
   Genes: TPO

31. MAR06794, EC 1.11.1.8
   3-iodo-L-tyrosine + iodine => 3,5-diiodo-L-tyrosine + H+ + hydroiodic acid  (cytosol)
   Genes: TPO

32. MAR06795, EC 1.11.1.8
   2 3,5-diiodo-L-tyrosine + H2O2 => dehydroalanine + 2 H2O + thyroxine  (cytosol)
   Genes: TPO

33. MAR06796, EC 1.11.1.8
   3,5-diiodo-L-tyrosine + 3-iodo-L-tyrosine + H2O2 => dehydroalanine + 2 H2O + triiodothyronine  (cytosol)
   Genes: TPO

34. Pregnenolone:NAD+ 3-oxidoreductase (MAR07930), EC 5.3.3.1
   NAD+ + pregnenolone => H+ + NADH + progesterone  (cytosol)
   Genes: HSD3B1 or HSD3B2

35. progesterone,reduced ferredoxin:oxygen oxidoreductase (11-hydroxylating) (MAR01993), EC 1.14.15.4
   H+ + NADPH + O2 + progesterone => 11beta-hydroxyprogesterone + H2O + NADP+  (cytosol)
   Genes: CYP11B1 or CYP11B2

36. 5alpha-pregnane-3,20-dione:NADP+ delta4-oxidoreductase (MAR02002), EC 1.3.1.30
   5alpha-pregnane-3,20-dione + NADP+ <=> H+ + NADPH + progesterone  (cytosol)
   Genes: SRD5A3 or SRD5A1 or SRD5A2

37. MAR02007, EC 1.14.99.10
   H+ + NADPH + O2 + progesterone => 11-deoxycorticosterone + H2O + NADP+  (cytosol)
   Genes: CYP21A2
   Evidence: PMID 3487786, 3038528

38. 20alpha-Hydroxy-4-pregnen-3-one:NADP+ 20-oxidoreductase (MAR07976)
   H+ + NADPH + progesterone => 20alpha-hydroxy-4-pregnen-3-one + NADP+  (cytosol)
   Genes: AKR1C1

39. 20alpha-Hydroxy-4-pregnen-3-one:NAD+ 20-oxidoreductase (MAR10066)
   20alpha-hydroxy-4-pregnen-3-one + NAD+ => H+ + NADH + progesterone  (cytosol)
   Genes: AKR1C1
   Evidence: PMID 11013348, 6935192, 10557352, 8172618

40. MAR07934, EC 1.14.15.5
   11-deoxycorticosterone + H+ + NADPH + 2 O2 => aldosterone + 2 H2O + NADP+  (mitochondria)
   Genes: CYP11B2

41. Cortisol:NADP+ 11-oxidoreductase (MAR07942), EC 1.1.1.146
   cortisone + H+ + NADPH <=> cortisol + NADP+  (endoplasmic reticulum)
   Genes: HSD11B1

42. Cortisol:NAD+ 11-oxidoreductase (MAR07943), EC 1.1.1.-
   cortisone + H+ + NADH <=> cortisol + NAD+  (endoplasmic reticulum)
   Genes: HSD11B2

43. MAR03257, EC 2.3.1.65
   cortisol + H+ + NADPH => 11beta-hydroxyandrost-4-ene-3,17-dione + acetaldehyde + H2O + NADP+  (endoplasmic reticulum)
   Genes: CYP17A1
   Evidence: PMID 10049998

44. Estrone 3-sulfate sulfohydrolase (MAR07945), EC 3.1.6.2
   estrone 3-sulfate + H2O => estrone + H+ + sulfate  (endoplasmic reticulum)
   Genes: STS

45. UDPglucuronate beta-D-glucuronosyltransferase(acceptor-unspecific) (MAR07962), EC 2.4.1.17
   estrone + UDP-glucuronate => estrone-glucuronide + UDP  (endoplasmic reticulum)
   Genes: UGT1A1 or UGT1A8 or UGT1A10

46. Estradiol-17beta:NAD+ 17-oxidoreductase (MAR07968), EC 1.1.1.62, 1.1.1.64
   estrone + H+ + NADH => estradiol-17beta + NAD+  (endoplasmic reticulum)
   Genes: HSD17B6 or HSD17B2 or HSD17B1 or HSD17B7 or HSD17B12 or HSD17B11 or HSD17B8

47. UDPglucuronate beta-D-glucuronosyltransferase(acceptor-unspecific) (MAR07648), EC 2.4.1.17
   estradiol-17beta + UDP-glucuronate => estradiol-17beta 3-glucuronide + UDP  (endoplasmic reticulum)
   Genes: UGT2B10 or UGT2A3 or UGT2B28 or UGT3A1 or UGT2B4 or UGT1A6 or UGT3A2 or UGT2B7 or UGT2A1 or UGT2B15 or UGT2B17 or UGT2B11 or UGT1A5 or UGT1A9 or UGT1A1 or UGT1A8 or UGT1A10 or UGT1A3 or UGT1A7 or UGT1A4

48. ESTRr (MAR11368)
   estradiol-17beta + H+ + NADPH + O2 => estriol + H2O + NADP+  (endoplasmic reticulum)

49. UDPglucuronate beta-D-glucuronosyltransferase(acceptor-unspecific) (MAR07984), EC 2.4.1.17
   estriol + UDP-glucuronate => 16-glucuronide-estriol + UDP  (endoplasmic reticulum)
   Genes: UGT2B28 or UGT2B4 or UGT1A1 or UGT1A8 or UGT1A10

50. 17-beta-estradiol 17-dehydrogenase (MAR02041), EC 1.1.1.62
   estrone + H+ + NADPH => estradiol-17beta + NADP+  (endoplasmic reticulum)
   Genes: HSD17B6 or HSD17B2 or HSD17B1 or HSD17B7 or HSD17B12 or HSD17B11 or HSD17B8
   Evidence: PMID 19027824

51. Steryl-Sulfatase (MAR02743), EC 3.1.6.2
   H2O + 17alpha-hydroxypregnenolone sulfate <=> 17alpha-hydroxypregnenolone + H+ + sulfate  (endoplasmic reticulum)
   Genes: STS
   Evidence: PMID 10049998, 1606923

52. MAR07936, EC 1.14.99.9
   17alpha-hydroxypregnenolone + H+ + NADPH + 0.5 O2 => acetaldehyde + dehydroepiandrosterone + H2O + NADP+  (endoplasmic reticulum)
   Genes: CYP17A1

53. 3beta-Hydroxyandrost-5-en-17-one:NAD+ 3-oxidoreductase/delta5-delta-4 isomerase (MAR07954), EC 5.3.3.1
   dehydroepiandrosterone + NAD+ => 4-androstene-3,17-dione + H+ + NADH  (endoplasmic reticulum)
   Genes: HSD3B1 or HSD3B2

54. MAR07940
   4-androstene-3,17-dione + NADPH + 2 O2 => estrone + formate + 2 H2O + NADP+  (endoplasmic reticulum)
   Genes: CYP3A43 or CYP2D6 or CYP3A5 or CYP2C18 or CYP2E1 or CYP2J2 or CYP19A1 or CYP1B1 or CYP2C9 or CYP2C8 or CYP1A1 or CYP1A2 or CYP4B1 or CYP2U1 or CYP3A4 or CYP3A7 or CYP2S1 or CYP4F11 or CYP4Z1 or CYP4F12 or CYP4X1 or CYP4F8 or CYP2B6 or CYP2F1 or CYP2A13 or CYP2A7 or CYP2A6

55. testosterone:NAD+ 17-oxidoreductase (MAR07955), EC 1.1.1.239
   4-androstene-3,17-dione + H+ + NADH => NAD+ + testosterone  (endoplasmic reticulum)
   Genes: HSD17B6 or HSD17B2 or HSD17B8

56. MAR07941
   NADPH + 2 O2 + testosterone => estradiol-17beta + formate + 2 H2O + NADP+  (endoplasmic reticulum)
   Genes: CYP3A43 or CYP2D6 or CYP3A5 or CYP2C18 or CYP2E1 or CYP2J2 or CYP19A1 or CYP1B1 or CYP2C9 or CYP2C8 or CYP1A1 or CYP1A2 or CYP4B1 or CYP2U1 or CYP3A4 or CYP3A7 or CYP2S1 or CYP4F11 or CYP4Z1 or CYP4F12 or CYP4X1 or CYP4F8 or CYP2B6 or CYP2F1 or CYP2A13 or CYP2A7 or CYP2A6

57. MAR07957, EC 1.14.14.1
   H+ + NADPH + O2 + testosterone => 19-hydroxytestosterone + H2O + NADP+  (endoplasmic reticulum)
   Genes: CYP3A43 or CYP2D6 or CYP3A5 or CYP2C18 or CYP2E1 or CYP2J2 or CYP19A1 or CYP1B1 or CYP2C9 or CYP2C8 or CYP1A1 or CYP1A2 or CYP4B1 or CYP2U1 or CYP3A4 or CYP3A7 or CYP2C19 or CYP2S1 or CYP4F11 or CYP4Z1 or CYP4F12 or CYP4X1 or CYP4F8 or CYP2B6 or CYP2F1 or CYP2A13 or CYP2A7 or CYP2A6

58. MAR07958, EC 1.14.14.1
   H+ + NADPH + O2 + testosterone => 6beta-hydroxytestosterone + H2O + NADP+  (endoplasmic reticulum)
   Genes: CYP3A7

59. 17beta-hydroxysteroid UDP-glucuronosyltransferase (MAR07959), EC 2.4.1.17
   testosterone + UDP-glucuronate => testosterone glucuronide + UDP  (endoplasmic reticulum)
   Genes: UGT2B28 or UGT2B7 or UGT2B17 or UGT1A1 or UGT1A8 or UGT1A10

60. 17alpha-Hydroxypregnenolone:NAD+ 3-oxidoreductase (MAR07939), EC 5.3.3.1
   17alpha-hydroxypregnenolone + NAD+ => 17alpha-hydroxyprogesterone + H+ + NADH  (endoplasmic reticulum)
   Genes: HSD3B1 or HSD3B2

61. MAR07928, EC 1.14.99.10
   17alpha-hydroxyprogesterone + H+ + NADPH + O2 => 11-deoxycortisol + H2O + NADP+  (endoplasmic reticulum)
   Genes: CYP21A2

62. MAR07938, EC 1.14.99.9
   17alpha-hydroxyprogesterone + H+ + NADPH + 0.5 O2 => 4-androstene-3,17-dione + acetaldehyde + H2O + NADP+  (endoplasmic reticulum)
   Genes: CYP17A1

63. Pregnenolone-sulfate sulfohydrolase (MAR07948), EC 3.1.6.2
   H2O + pregnenolone sulfate => H+ + pregnenolone + sulfate  (endoplasmic reticulum)
   Genes: STS

64. Pregnenolone:NAD+ 3-oxidoreductase (MAR07931), EC 5.3.3.1
   NAD+ + pregnenolone => H+ + NADH + progesterone  (endoplasmic reticulum)
   Genes: HSD3B1 or HSD3B2

65. MAR07932, EC 1.14.99.10
   H+ + NADPH + O2 + progesterone => 11-deoxycorticosterone + H2O + NADP+  (endoplasmic reticulum)
   Genes: CYP21A2

66. MAR07937, EC 1.14.99.9
   H+ + NADPH + O2 + progesterone => 17alpha-hydroxyprogesterone + H2O + NADP+  (endoplasmic reticulum)
   Genes: CYP17A1

67. Cholesterol-sulfate sulfohydrolase (MAR07950), EC 3.1.6.2
   cholesterol-sulfate + H2O => cholesterol + H+ + sulfate  (endoplasmic reticulum)
   Genes: STS

68. 3beta-Hydroxyandrost-5-en-17-one 3-sulfate sulfohydrolase (MAR07952), EC 3.1.6.2
   dehydroepiandrosterone sulfate + H2O => dehydroepiandrosterone + H+ + sulfate  (endoplasmic reticulum)
   Genes: STS

69. UDPglucuronate beta-D-glucuronosyltransferase(acceptor-unspecific) (MAR07965), EC 2.4.1.17
   androsterone + UDP-glucuronate => androsterone-glucuronide + UDP  (endoplasmic reticulum)
   Genes: UGT2B28 or UGT2B7 or UGT2B17 or UGT1A1 or UGT1A8 or UGT1A10

70. MAR07970, EC 1.1.1.270
   androsterone + H+ + NADPH + 1.5 O2 => 16alpha-hydroxydehydroepiandrosterone + 2 H2O + NADP+  (endoplasmic reticulum)
   Genes: HSD17B7

71. MAR07971, EC 5.3.3.1
   16alpha-hydroxydehydroepiandrosterone + H+ + NADH => 5alpha-androstane-3,17-dione + H2O + NAD+  (endoplasmic reticulum)
   Genes: HSD3B1 or HSD3B2

72. MAR07972, EC 5.3.3.1
   16alpha-hydroxydehydroepiandrosterone + H+ + NADPH => 5alpha-androstane-3,17-dione + H2O + NADP+  (endoplasmic reticulum)
   Genes: HSD3B1 or HSD3B2

73. MAR07974, EC 2.8.2.14
   5-alpha-dihydrotestosterone + PAPS => 5alpha-dihydrotestosterone-sulfate + H+ + PAP  (cytosol)
   Genes: SULT2A1

74. MAR07978, EC 2.8.2.14
   PAPS + testosterone => H+ + PAP + testosterone sulfate  (cytosol)
   Genes: SULT2A1

75. UDPglucuronate beta-D-glucuronosyltransferase(acceptor-unspecific) (MAR07980), EC 2.4.1.17
   etiocholanolone + UDP-glucuronate => etiocholan-3alpha-ol-17-one 3-glucuronide + UDP  (endoplasmic reticulum)
   Genes: UGT1A1 or UGT1A8 or UGT1A10

76. MAR07987, EC 2.4.1.17
   5-alpha-dihydrotestosterone + UDP-glucuronate => 5alpha-dihydrotestosterone-glucuronide + UDP  (endoplasmic reticulum)
   Genes: UGT2B28 or UGT2B4 or UGT1A1 or UGT1A8 or UGT1A10

77. UDP-Glucuronosyltransferase 1-10 Precursor, Microsomal (MAR01820), EC 2.4.1.17
   bilirubin + UDP-glucuronate <=> bilirubin-monoglucuronoside + UDP  (endoplasmic reticulum)
   Genes: UGT1A8
   Evidence: PMID 7945246

78. MAR02723, EC 2.4.1.17
   NADPH + O2 + 17alpha-hydroxyprogesterone => acetate + H2O + NADP+ + 4-androstene-3,17-dione  (mitochondria)
   Genes: CYP17A1
   Evidence: PMID 10049998, 7578007

79. Steryl-Sulfatase (MAR02725), EC 3.1.6.2
   H2O + 17alpha-hydroxypregnenolone sulfate <=> H+ + sulfate + 17alpha-hydroxypregnenolone  (Golgi apparatus)
   Genes: STS
   Evidence: PMID 10049998, 1606923

80. Steryl-Sulfatase (MAR02747), EC 3.1.6.2
   H2O + cholesterol-sulfate <=> cholesterol + H+ + sulfate  (Golgi apparatus)
   Genes: STS
   Evidence: PMID 10049998, 1606923

81. Steryl-Sulfatase (MAR02756), EC 3.1.6.2
   H2O + pregnenolone sulfate <=> H+ + sulfate + pregnenolone  (Golgi apparatus)
   Genes: STS
   Evidence: PMID 10049998, 1606923

82. Steryl-Sulfatase (MAR02728), EC 3.1.6.2
   H2O + 17alpha-hydroxypregnenolone sulfate <=> H+ + sulfate + 17alpha-hydroxypregnenolone  (lysosome)
   Genes: STS
   Evidence: PMID 10049998, 1606923

83. Steryl-Sulfatase (MAR02749), EC 3.1.6.2
   H2O + cholesterol-sulfate <=> cholesterol + H+ + sulfate  (lysosome)
   Genes: STS
   Evidence: PMID 10049998, 1606923

84. Steryl-Sulfatase (MAR02763), EC 3.1.6.2
   H2O + pregnenolone sulfate <=> H+ + sulfate + pregnenolone  (lysosome)
   Genes: STS
   Evidence: PMID 10049998, 1606923

85. MAR02751, EC 2.4.1.17
   NADPH + O2 + 17alpha-hydroxypregnenolone => acetate + H2O + NADP+ + dehydroepiandrosterone  (mitochondria)
   Genes: CYP17A1
   Evidence: PMID 10049998, 7578007

86. Hydroxylation of Androst-4-Ene-3, 17-Dione (MAR09937), EC 1.14.14.1
   4-androstene-3,17-dione + H+ + NADPH + O2 => H2O + NADP+ + 19-Hydroxyandrost-4-Ene-3,17-Dione  (cytosol)
   Genes: CYP2D6
   Evidence: PMID 21962087

87. ESTR2r (MAR11369), EC 6.2.1.2
   16alpha-hydroxyestrone + H+ + NADH => estriol + NAD+  (endoplasmic reticulum)

88. 5alpha-pregnan-20alpha-ol-3-one:NADP+ 20-oxidoreductase (MAR10071)
   NADP+ + 5alpha-Pregnan-20alpha-ol-3-one => 5alpha-pregnane-3,20-dione + H+ + NADPH  (cytosol)
   Genes: AKR1C3
   Evidence: PMID 6935192

89. 3alpha-hydroxy-5alpha-pregnan-20-one:NADP+ 3-oxidoreductase (A-specific) (MAR02003), EC 1.1.1.213
   allopregnanolone + NADP+ <=> 5alpha-pregnane-3,20-dione + H+ + NADPH  (cytosol)
   Genes: AKR1C2 or AKR1C1 or AKR1C3 or AKR1C4

90. MAR02004, EC 1.1.1.50
   5alpha-pregnane-3,20-dione + H+ + NADH <=> allopregnanolone + NAD+  (cytosol)
   Genes: AKR1C4
   Evidence: PMID 12416991

91. MAR02005, EC 1.14.99.10
   allopregnanolone + H+ + NADH + O2 => 21-hydroxyallopregnanolone + H2O + NAD+  (cytosol)
   Genes: CYP21A2
   Evidence: PMID 12376740

92. 17alpha,20alpha-Dihydroxypregn-4-en-3-one:NADP+ 20-oxidoreductase (MAR10072)
   NADP+ + 17alpha,20alpha-Dihydroxypregn-4-en-3-one => 17alpha-hydroxyprogesterone + H+ + NADPH  (cytosol)
   Genes: AKR1C3
   Evidence: PMID 6935192

Genes: STS, STARD7, STARD8, STARD13, STAR, STARD9, STARD4, STARD5, STARD6, STARD10, COQ6, CYP2E1, CYP4V2, CYP11A1, AKR1B1, AKR1B10, CYP17A1, CYP21A2, HSD3B1, HSD3B2, CYP11B1, CYP11B2, CYP7B1, SRD5A3, SRD5A1, SRD5A2, AKR1C2, AKR1C1, AKR1C3, AKR1C4, UGT2B10, UGT2A3, UGT2B28, UGT3A1, UGT2B4, UGT1A6, UGT3A2, UGT2B7, UGT2A1, UGT2B15, UGT2B17, UGT2B11, UGT1A5, UGT1A9, UGT1A1, UGT1A8, UGT1A10, UGT1A3, UGT1A7, UGT1A4, TPO, CYP3A43, CYP2D6, CYP3A5, CYP2C18, CYP2J2, CYP19A1, CYP1B1, CYP2C9, CYP2C8, CYP1A1, CYP1A2, CYP4B1, CYP2U1, CYP3A4, CYP3A7, CYP2S1, CYP4F11, CYP4Z1, CYP4F12, CYP4X1, CYP4F8, CYP2B6, CYP2F1, CYP2A13, CYP2A7, CYP2A6, HSD11B1, HSD11B2, HSD17B6, HSD17B2, HSD17B8, CYP2C19, HSD17B1, HSD17B7, HSD17B12, HSD17B11, SULT2A1